Valine, leucine and isoleucine biosynthesis in Corynebacterium pseudotuberculosis (strain C231)
Subsystem of Path2Models BMID000000142536, a genome-scale metabolic model of Corynebacterium pseudotuberculosis (strain C231). It holds 22 reactions and 9 genes.
The model assigns no subsystems; reactions are grouped by the KEGG pathway of their KEGG reaction, so a group may be only a fragment of its pathway. Arrows are two-way because the pipeline did not curate directions.

1. R03898 (MNXR15483_i), EC 4.2.1.35
   H2O + citraconate(2-) ⇌ D-erythro-3-methylmalate(2-)  (intracellular)
   Genes: CpC231_0909 or CpC231_0910

2. (2R,3S)-3-methylmalate:NAD+ oxidoreductase (MNXR14719_i), EC 1.1.1.85, 1.1.1.n5
   NADH(2-) + CO(2) + 2-oxobutanoate ⇌ D-erythro-3-methylmalate(2-) + NAD(+)  (intracellular)
   Genes: CpC231_0897

3. 3-Isopropylmalate:NAD+ oxidoreductase (MNXR3132_i), EC 1.1.1.85
   H(+) + NADH(2-) + (2S)-2-isopropyl-3-oxosuccinate(2-) ⇌ NAD(+) + (2R,3S)-3-isopropylmalate(2-)  (intracellular)
   Genes: CpC231_0897

4. 3-Isopropylmalate hydro-lyase (MNXR3133_i), EC 4.2.1.33
   (2R,3S)-3-isopropylmalate(2-) ⇌ 2-isopropylmaleate(2-) + H2O  (intracellular)
   Genes: CpC231_0909 or CpC231_0910

5. 2-Isopropylmalate hydro-lyase (MNXR3134_i), EC 4.2.1.33
   (2S)-2-isopropylmalate(2-) ⇌ 2-isopropylmaleate(2-) + H2O  (intracellular)
   Genes: CpC231_0909 or CpC231_0910

6. L-leucine:NAD+ oxidoreductase (deaminating) (MNXR5732_i), EC 1.4.1.9
   H(+) + NADH(2-) + NH4(+) + 4-methyl-2-oxopentanoate ⇌ L-leucine zwitterion + H2O + NAD(+)  (intracellular)
   Genes: CpC231_1431

7. L-Leucine:2-oxoglutarate aminotransferase (MNXR31792_i), EC 2.6.1.42, 2.6.1.6, 2.6.1.67
   4-methyl-2-oxopentanoate + L-glutamate ⇌ L-leucine zwitterion + 2-oxoglutarate  (intracellular)
   Genes: CpC231_1431

8. L-Valine:2-oxoglutarate aminotransferase (MNXR32586_i), EC 2.6.1.42, 2.6.1.6
   3-methyl-2-oxobutanoate + L-glutamate ⇌ L-valine zwitterion + 2-oxoglutarate  (intracellular)
   Genes: CpC231_1431 or CpC231_1918

9. L-Isoleucine:2-oxoglutarate aminotransferase (MNXR31743_i), EC 2.6.1.42, 2.6.1.67
   2-oxoglutarate + L-isoleucine zwitterion ⇌ (S)-3-methyl-2-oxovalerate + L-glutamate  (intracellular)
   Genes: CpC231_1431

10. L-Isoleucine:NAD+ oxidoreductase(deaminating) (MNXR14982_i), EC 1.4.1.9
   H2O + L-isoleucine zwitterion + NAD(+) ⇌ H(+) + NADH(2-) + NH4(+) + (S)-3-methyl-2-oxovalerate  (intracellular)
   Genes: CpC231_1431

11. L-Valine:NAD+ oxidoreductase(deaminating) (MNXR14818_i), EC 1.4.1.23, 1.4.1.9
   H(+) + NADH(2-) + NH4(+) + 3-methyl-2-oxobutanoate ⇌ L-valine zwitterion + H2O + NAD(+)  (intracellular)
   Genes: CpC231_1431 or CpC231_1918

12. L-Valine:pyruvate aminotransferase (MNXR5342_i), EC 2.6.1.66
   3-methyl-2-oxobutanoate + L-alanine zwitterion ⇌ L-valine zwitterion + pyruvate  (intracellular)
   Genes: CpC231_1918 or CpC231_1431

13. pyruvate:2-oxobutanoate acetaldehydetransferase (decarboxylating) (MNXR385_i), EC 2.2.1.6, 4.1.3.18
   H(+) + 2-oxobutanoate + pyruvate ⇌ (S)-2-hydroxy-2-ethyl-3-oxobutanoate + CO(2)  (intracellular)
   Genes: CpC231_0891

14. (S)-2-Aceto-2-hydroxybutanoate:NADP+ oxidoreductase (isomerizing) (MNXR15893_i), EC 1.1.1.86, 5.4.99.3
   (S)-2-hydroxy-2-ethyl-3-oxobutanoate ⇌ (R)-3-hydroxy-3-methyl-2-oxopentanoate  (intracellular)
   Genes: CpC231_0892

15. (R)-2,3-Dihydroxy-3-methylpentanoate:NADP+ oxidoreductase (isomerizing) (MNXR15892_i), EC 1.1.1.86
   H(+) + (R)-3-hydroxy-3-methyl-2-oxopentanoate + NADPH ⇌ (2R,3R)-2,3-dihydroxy-3-methylpentanoate + NADP(+)  (intracellular)
   Genes: CpC231_0892

16. (R)-2,3-Dihydroxy-3-methylbutanoate:NADP+ oxidoreductase (isomerizing) (MNXR15675_i), EC 1.1.1.86
   H(+) + 3-hydroxy-3-methyl-2-oxobutanoate + NADPH ⇌ NADP(+) + 2,3-dihydroxy-3-methylbutanoate  (intracellular)
   Genes: CpC231_0892

17. pyruvate:pyruvate acetaldehydetransferase (decarboxylating) (MNXR392_i), EC 2.2.1.6, 4.1.3.18
   H(+) + 2 pyruvate ⇌ CO(2) + 2-acetyllactate  (intracellular)
   Genes: CpC231_0891

18. 2-Acetolactate methylmutase (MNXR6714_i), EC 1.1.1.86, 5.4.99.3
   3-hydroxy-3-methyl-2-oxobutanoate ⇌ 2-acetyllactate  (intracellular)
   Genes: CpC231_0892

19. R01652 (MNXR3962_i), EC 1.1.1.85
   H(+) + (2S)-2-isopropyl-3-oxosuccinate(2-) ⇌ CO(2) + 4-methyl-2-oxopentanoate  (intracellular)
   Genes: CpC231_0897

20. L-threonine ammonia-lyase (2-oxobutanoate-forming) (MNXR5058_i), EC 4.3.1.19
   NH4(+) + 2-oxobutanoate ⇌ L-threonine zwitterion  (intracellular)
   Genes: CpC231_1371

21. acetyl-CoA:3-methyl-2-oxobutanoate C-acetyltransferase (thioester-hydrolysing, carboxymethyl-forming) (MNXR3135_i), EC 2.3.3.13, 4.1.3.12
   H2O + acetyl-CoA(4-) + 3-methyl-2-oxobutanoate ⇌ H(+) + CoA + (2S)-2-isopropylmalate(2-)  (intracellular)
   Genes: CpC231_0161

22. (R)-2-Methylmalate hydro-lyase (MNXR7636_i), EC 4.2.1.35
   H2O + citraconate(2-) ⇌ D-citramalate(2-)  (intracellular)
   Genes: CpC231_0909 or CpC231_0910